One subsystem of 32021.6 (emmamglass/Bacterial_Pathogens_GENRE_Database), a genome-scale metabolic model of Campylobacter jejuni subsp. doylei: 9 reactions and 7 genes.
The model file names no subsystems; reactions are grouped by the subsystem or pathway that their identifiers have in BiGG, VMH, KEGG or MetaCyc, so a group may be only a fragment of its pathway.
Identifiers like cjq:UC78_1556 are KEGG genes, often of other species, which seem to stand in for this genome's matching genes.

reaction | equation | compartment | EC | gene rule | PMID
5-Amino-6-(5-Phosphoribitylamino)Uracil:Nadp+ 1'-Oxidoreductase | 5-Amino-6--5-phosphoribitylaminouracil + NADP <=> NADPH + H+ + 5-Amino-6--5-phosphoribosylaminouracil | cytosol | 1.1.1.193 | cjq:UC78_1556 | -
GTP 7,8-8,9-dihydrolase (diphosphate-forming) | 3 H2O + GTP => PPi + Formate + 3 H+ + 2,5-Diamino-6-(5'-phosphoribosylamino)-4-pyrimidineone | cytosol | 3.5.4.25 | cjd:JJD26997_0793 or cjd:JJD26997_1098 | -
2,5-Diamino-6-hydroxy-4-(5-phosphoribosylamino)-pyrimidine 2-aminohydrolase | 2,5-Diamino-6-(5'-phosphoribosylamino)-4-pyrimidineone + H2O + H+ => 5-Amino-6--5-phosphoribosylaminouracil + NH3 | cytosol | 3.5.4.26 | cjq:UC78_1556 | -
3,4-Dihydroxy-2-butanone 4-phosphate synthase | D-Ribulose5-phosphate => 3-4-dihydroxy-2-butanone4-phosphate + Formate + H+ | cytosol | 4.1.99.12 | cjd:JJD26997_1098 | -
5-amino-6-(D-ribitylamino)uracil butanedionetransferase | 4--1-D-Ribitylamino-5-aminouracil + 3-4-dihydroxy-2-butanone4-phosphate => 2 H2O + Phosphate + H+ + 6-7-Dimethyl-8--1-D-ribityllumazine | cytosol | 2.5.1.78 | cjd:JJD26997_1575 | -
6,7-Dimethyl-8-(1-D-ribityl)lumazine:6,7-dimethyl-8-(1-D-ribityl) | 2 6-7-Dimethyl-8--1-D-ribityllumazine + H+ => Riboflavin + 4--1-D-Ribitylamino-5-aminouracil | cytosol | 2.5.1.9 | cjd:JJD26997_0512 | -
ATP:riboflavin 5'-phosphotransferase | ATP + Riboflavin <=> ADP + FMN | cytosol | 2.7.1.26 | sbr:SY1_23010 or cjd:JJD26997_1080 | -
ATP:FMN adenylyltransferase | ATP + FMN => PPi + FAD | cytosol | 2.7.7.2 | sbr:SY1_23010 or cjd:JJD26997_1080 | -
pyrimidine phosphatase | H2O + 5-Amino-6--5-phosphoribitylaminouracil => Phosphate + 4--1-D-Ribitylamino-5-aminouracil | cytosol | 3.1.3.-, 3.1.3.104 | - | -

Genes: cjd:JJD26997_0512, sbr:SY1_23010, cjd:JJD26997_1080, cjq:UC78_1556, cjd:JJD26997_0793, cjd:JJD26997_1098, cjd:JJD26997_1575

Subsystem: Riboflavin metabolism